One subsystem of Andres (Talon-Jost/SynCom), a genome-scale metabolic model of an organism or community that the file does not name: 4 reactions and 10 genes.

- 2 Acetyl-CoA <-> CoA + Acetoacetyl-CoA in the cytosol. Acetyl-CoA:acetyl-CoA C-acetyltransferase (EC 2.3.1.16, 2.3.1.9), encoded by gnl_DSMZ_unitig_0_quiver_consensus_1513526_1514725 or gnl_DSMZ_unitig_0_quiver_consensus_2000494_2001696 or gnl_DSMZ_unitig_0_quiver_consensus_2124950_2126107 or gnl_DSMZ_unitig_0_quiver_consensus_2321746_2320571 or gnl_DSMZ_unitig_0_quiver_consensus_3199167_3200357 or gnl_DSMZ_unitig_0_quiver_consensus_4998920_4997742.
- Acetyl-CoA + Butyryl-CoA <-> CoA + 3-Oxohexanoyl-CoA in the cytosol. butanoyl-CoA:acetyl-CoA C-butanoyltransferase (EC 2.3.1.16), encoded by gnl_DSMZ_unitig_0_quiver_consensus_3199167_3200423.
- ATP + CoA + Acetoacetate -> PPi + H+ + AMP + Acetoacetyl-CoA in the cytosol. Acetoacetate:CoA ligase (AMP-forming) (EC 6.2.1.16), encoded by gnl_DSMZ_unitig_0_quiver_consensus_4134854_4136794.
- ATP + Glycerate -> H+ + ADP + 2-Phospho-D-glycerate in the cytosol. ATP:(R)-glycerate 2-phosphotransferase (EC 2.7.1.31), encoded by gnl_DSMZ_unitig_0_quiver_consensus_1863916_1862669 or gnl_DSMZ_unitig_0_quiver_consensus_3936445_3935327.

Subsystem: 2-deoxy-D-ribose degradation II